sitosterol degradation to androstenedione in an organism or community that the file does not name
Subsystem of GCA_000165735.1 (dienerlab/2026_strain_course), a genome-scale metabolic model of an organism or community that the file does not name. It holds 19 reactions and 1 gene.

- CoA + 3-Oxoadipyl-CoA → Acetyl-CoA + Succinyl-CoA in the cytosol. Succinyl-CoA:acetyl-CoA C-acyltransferase (EC 2.3.1.16, 2.3.1.9), encoded by GL538208_1_262.
- Acetyl-CoA + Propionyl-CoA ⇌ CoA + 2-Methylacetoacetyl-CoA in the cytosol. acetyl-CoA:propanoyl-CoA 2-C-acetyltransferase (EC 2.3.1.16, 2.3.1.9), encoded by GL538208_1_262.
- Acetyl-CoA + Butyryl-CoA ⇌ CoA + 3-Oxohexanoyl-CoA in the cytosol. butanoyl-CoA:acetyl-CoA C-butanoyltransferase (EC 2.3.1.16, 2.3.1.9), encoded by GL538208_1_262.
- Acetyl-CoA + Octanoyl-CoA ⇌ CoA + 3-Oxodecanoyl-CoA in the cytosol. Octanoyl-CoA:acetyl-CoA C-acyltransferase (EC 2.3.1.16, 2.3.1.9), encoded by GL538208_1_262.
- Acetyl-CoA + Myristoyl-CoA ⇌ CoA + 3-Oxopalmitoyl-CoA in the cytosol. myristoyl-CoA:acetylCoA C-myristoyltransferase (EC 2.3.1.16, 2.3.1.9), encoded by GL538208_1_262.
- Acetyl-CoA + Decanoyl-CoA ⇌ CoA + 3-Oxododecanoyl-CoA in the cytosol. Decanoyl-CoA:acetyl-CoA C-acyltransferase (EC 2.3.1.16, 2.3.1.9), encoded by GL538208_1_262.
- Acetyl-CoA + Hexanoyl-CoA ⇌ CoA + 3-Oxooctanoyl-CoA in the cytosol. Hexanoyl-CoA:acetyl-CoA C-acyltransferase (EC 2.3.1.16, 2.3.1.9), encoded by GL538208_1_262.
- CoA + Benzoyl acetyl-CoA ⇌ H+ + Acetyl-CoA + Benzoyl-CoA in the cytosol. rxn03796 (EC 2.3.1.16, 2.3.1.9), encoded by GL538208_1_262.
- Acetyl-CoA + Acyl-CoA ⇌ CoA + 3-Oxoacyl-CoA in the cytosol. Acyl-CoA:acetyl-CoA C-acyltransferase (EC 2.3.1.16, 2.3.1.9), encoded by GL538208_1_262.
- Acetyl-CoA + Lauroyl-CoA ⇌ CoA + 3-Oxotetradecanoyl-CoA in the cytosol. Lauroyl-CoA:acetyl-CoA C-acyltransferase (EC 2.3.1.16, 2.3.1.9), encoded by GL538208_1_262.
- Acetyl-CoA + OPC6-CoA ⇌ CoA + 3-Oxo-OPC8-CoA in the cytosol. rxn07681 (EC 2.3.1.16, 2.3.1.9), encoded by GL538208_1_262.
- Acetyl-CoA + OPC4-CoA ⇌ CoA + 3-Oxo-OPC6-CoA in the cytosol. rxn07685 (EC 2.3.1.16, 2.3.1.9), encoded by GL538208_1_262.
- Acetyl-CoA + (+)-7-Isojasmonic acid CoA ⇌ CoA + 3-Oxo-OPC4-CoA in the cytosol. rxn07689 (EC 2.3.1.16, 2.3.1.9), encoded by GL538208_1_262.
- Acetyl-CoA + (4Z,7Z,10Z,13Z,16Z,19Z)-Docosahexaenoyl-CoA ⇌ CoA + (6Z,9Z,12Z,15Z,18Z,21Z)-3-Oxotetracosahexa-6,9,12,15,18,21-enoyl-CoA in the cytosol. rxn07727 (EC 2.3.1.16, 2.3.1.9), encoded by GL538208_1_262.
- Acetyl-CoA + (4Z,7Z,10Z,13Z,16Z)-Docosapentaenoyl-CoA ⇌ CoA + (6Z,9Z,12Z,15Z,18Z)-3-Oxotetracosapenta-6,9,12,15,18-enoyl-CoA in the cytosol. rxn07743 (EC 2.3.1.16, 2.3.1.9), encoded by GL538208_1_262.
- CoA + 7-Methyl-3-oxo-6-octenoyl-CoA ⇌ Acetyl-CoA + 5-Methylhex-4-enoyl-CoA in the cytosol. 7-methyl-3-oxo-6-octenoyl-CoA:acetyl-CoA C-acyltransferase (EC 2.3.1.16, 2.3.1.9), encoded by GL538208_1_262.
- CoA + 5-Methyl-3-oxo-4-hexenoyl-CoA ⇌ H+ + Acetyl-CoA + Dimethylacryloyl-CoA in the cytosol. 3-methylcrotonyl-CoA:acetyl-CoA C-acyltransferase (EC 2.3.1.16, 2.3.1.9), encoded by GL538208_1_262.
- CoA + 3alpha,7alpha-Dihydroxy-5beta-24-oxocholestanoyl-CoA → Propionyl-CoA + Chenodeoxyglycocholoyl-CoA in the cytosol. acetyl-CoA C-acyltransferase, putative / 3-ketoacyl-CoA thiolase, putative (EC 2.3.1.16, 2.3.1.9), encoded by GL538208_1_262.
- CoA + 3-Oxostearoyl-CoA → H+ + Acetyl-CoA + Palmitoyl-CoA in the cytosol. 3-ketoacyl-CoA thiolase (EC 2.3.1.16, 2.3.1.9), encoded by GL538208_1_262.